# Biosynthesis of amino acids - Thioalkalivibrio versutus
KEGG pathway tvr01230
Organism: Thioalkalivibrio versutus (Prokaryotes > Bacteria > other Gammaproteobacteria > Thioalkalivibrio)
The steps and any description are KEGG's general ones. This genome's genes are matched to them by orthology.
Class: Pathway map

## Valine/isoleucine biosynthesis, pyruvate => valine / 2-oxobutanoate => isoleucine (module M00019, complete in this genome)
(1) Pyruvate => (S)-2-Acetolactate. (S)-2-Acetolactate + CO2 <=> 2 Pyruvate (R00226, EC 2.2.1.6). Catalysed by acetolactate synthase I/II/III large subunit: TVD_10510, TVD_13055; acetolactate synthase I/III small subunit: TVD_10505.
(2) (S)-2-Acetolactate <=> 3-Hydroxy-3-methyl-2-oxobutanoic acid (R05071, EC 1.1.1.86). Catalysed by ketol-acid reductoisomerase: TVD_10500.
(3) 3-Hydroxy-3-methyl-2-oxobutanoic acid => (R)-2,3-Dihydroxy-3-methylbutanoate. (R)-2,3-Dihydroxy-3-methylbutanoate + NADP+ <=> 3-Hydroxy-3-methyl-2-oxobutanoic acid + NADPH + H+ (R04440, EC 1.1.1.86). Catalysed by ketol-acid reductoisomerase: TVD_10500.
  Alternative to steps 2-3: (S)-2-Acetolactate => (R)-2,3-Dihydroxy-3-methylbutanoate. (R)-2,3-Dihydroxy-3-methylbutanoate + NADP+ <=> (S)-2-Acetolactate + NADPH + H+ (R04439, EC 1.1.1.86). Catalysed by ketol-acid reductoisomerase: TVD_10500.
(4) (R)-2,3-Dihydroxy-3-methylbutanoate => 3-Methyl-2-oxobutanoic acid. (R)-2,3-Dihydroxy-3-methylbutanoate <=> 3-Methyl-2-oxobutanoic acid + H2O (R04441, EC 4.2.1.9). Catalysed by dihydroxy-acid dehydratase: TVD_06560, TVD_12365.
(5) 3-Methyl-2-oxobutanoic acid <=> L-Valine. L-Valine + 2-Oxoglutarate <=> 3-Methyl-2-oxobutanoic acid + L-Glutamate (R01214, EC 2.6.1.42). Catalysed by branched-chain amino acid aminotransferase: TVD_12240.
(6) New starting compound: 2-Oxobutanoate => (S)-2-Aceto-2-hydroxybutanoate. Pyruvate + 2-Oxobutanoate <=> (S)-2-Aceto-2-hydroxybutanoate + CO2 (R08648, EC 2.2.1.6). Catalysed by acetolactate synthase I/II/III large subunit: TVD_10510, TVD_13055; acetolactate synthase I/III small subunit: TVD_10505.
(7) (S)-2-Aceto-2-hydroxybutanoate <=> (R)-3-Hydroxy-3-methyl-2-oxopentanoate (R05069, EC 1.1.1.86). Catalysed by ketol-acid reductoisomerase: TVD_10500.
(8) (R)-3-Hydroxy-3-methyl-2-oxopentanoate => (R)-2,3-Dihydroxy-3-methylpentanoate. (R)-2,3-Dihydroxy-3-methylpentanoate + NADP+ <=> (R)-3-Hydroxy-3-methyl-2-oxopentanoate + NADPH + H+ (R05068, EC 1.1.1.86). Catalysed by ketol-acid reductoisomerase: TVD_10500.
(9) (R)-2,3-Dihydroxy-3-methylpentanoate => (S)-3-Methyl-2-oxopentanoic acid. (R)-2,3-Dihydroxy-3-methylpentanoate <=> (S)-3-Methyl-2-oxopentanoic acid + H2O (R05070, EC 4.2.1.9). Catalysed by dihydroxy-acid dehydratase: TVD_06560, TVD_12365.
(10) (S)-3-Methyl-2-oxopentanoic acid <=> L-Isoleucine. L-Isoleucine + 2-Oxoglutarate <=> (S)-3-Methyl-2-oxopentanoic acid + L-Glutamate (R02199, EC 2.6.1.42). Catalysed by branched-chain amino acid aminotransferase: TVD_12240.

## Histidine biosynthesis, PRPP => histidine (module M00026, complete in this genome)
(1) 5-Phospho-alpha-D-ribose 1-diphosphate => 1-(5-Phospho-D-ribosyl)-ATP. 1-(5-Phospho-D-ribosyl)-ATP + Diphosphate <=> ATP + 5-Phospho-alpha-D-ribose 1-diphosphate (R01071, EC 2.4.2.17). Catalysed by ATP phosphoribosyltransferase: hisG (TVD_01960); ATP phosphoribosyltransferase regulatory subunit: hisZ (TVD_10890).
(2) 1-(5-Phospho-D-ribosyl)-ATP => Phosphoribosyl-AMP. 1-(5-Phospho-D-ribosyl)-ATP + H2O <=> Phosphoribosyl-AMP + Diphosphate (R04035, EC 3.6.1.31). Catalysed by phosphoribosyl-ATP pyrophosphohydrolase: TVD_13705.
(3) Phosphoribosyl-AMP => 5-(5-Phospho-D-ribosylaminoformimino)-1-(5-phosphoribosyl)-imidazole-4-carboxamide. Phosphoribosyl-AMP + H2O <=> 5-(5-Phospho-D-ribosylaminoformimino)-1-(5-phosphoribosyl)-imidazole-4-carboxamide (R04037, EC 3.5.4.19). Catalysed by phosphoribosyl-AMP cyclohydrolase: TVD_09775.
(4) 5-(5-Phospho-D-ribosylaminoformimino)-1-(5-phosphoribosyl)-imidazole-4-carboxamide <=> N-(5'-Phospho-D-1'-ribulosylformimino)-5-amino-1-(5''-phospho-D-ribosyl)-4-imidazolecarboxamide (R04640, EC 5.3.1.16). Catalysed by phosphoribosylformimino-5-aminoimidazole carboxamide ribotide isomerase: TVD_13695.
(5) N-(5'-Phospho-D-1'-ribulosylformimino)-5-amino-1-(5''-phospho-D-ribosyl)-4-imidazolecarboxamide => D-erythro-1-(Imidazol-4-yl)glycerol 3-phosphate. N-(5'-Phospho-D-1'-ribulosylformimino)-5-amino-1-(5''-phospho-D-ribosyl)-4-imidazolecarboxamide + L-Glutamine <=> D-erythro-1-(Imidazol-4-yl)glycerol 3-phosphate + 1-(5'-Phosphoribosyl)-5-amino-4-imidazolecarboxamide + L-Glutamate (R04558, EC 4.3.2.10). Catalysed by imidazole glycerol-phosphate synthase subunit HisF: TVD_13700; imidazole glycerol-phosphate synthase subunit HisH: hisH (TVD_13690).
(6) D-erythro-1-(Imidazol-4-yl)glycerol 3-phosphate => 3-(Imidazol-4-yl)-2-oxopropyl phosphate. D-erythro-1-(Imidazol-4-yl)glycerol 3-phosphate <=> 3-(Imidazol-4-yl)-2-oxopropyl phosphate + H2O (R03457, EC 4.2.1.19). Catalysed by imidazoleglycerol-phosphate dehydratase: TVD_13685.
(7) 3-(Imidazol-4-yl)-2-oxopropyl phosphate => L-Histidinol phosphate. L-Histidinol phosphate + 2-Oxoglutarate <=> 3-(Imidazol-4-yl)-2-oxopropyl phosphate + L-Glutamate (R03243, EC 2.6.1.9). Catalysed by histidinol-phosphate aminotransferase: TVD_01975, TVD_06500.
(8) L-Histidinol phosphate => L-Histidinol. L-Histidinol phosphate + H2O <=> L-Histidinol + Orthophosphate (R03013, EC 3.1.3.15). Catalysed by histidinol-phosphatase: TVD_01195.
(9) L-Histidinol => L-Histidinal. L-Histidinol + NAD+ <=> L-Histidinal + NADH + H+ (R03012, EC 1.1.1.23). Catalysed by histidinol dehydrogenase: TVD_01970.
(10) L-Histidinal => L-Histidine. L-Histidinal + H2O + NAD+ <=> L-Histidine + NADH + H+ (R01163, EC 1.1.1.23). Catalysed by histidinol dehydrogenase: TVD_01970.

## Shikimate pathway, phosphoenolpyruvate + erythrose-4P => chorismate (module M00022, complete in this genome)
(1) Phosphoenolpyruvate + D-Erythrose 4-phosphate => 2-Dehydro-3-deoxy-D-arabino-heptonate 7-phosphate. Phosphoenolpyruvate + D-Erythrose 4-phosphate + H2O <=> 2-Dehydro-3-deoxy-D-arabino-heptonate 7-phosphate + Orthophosphate (R01826, EC 2.5.1.54). Catalysed by 3-deoxy-7-phosphoheptulonate synthase: TVD_01965.
(2) 2-Dehydro-3-deoxy-D-arabino-heptonate 7-phosphate => 3-Dehydroquinate. 2-Dehydro-3-deoxy-D-arabino-heptonate 7-phosphate <=> 3-Dehydroquinate + Orthophosphate (R03083, EC 4.2.3.4). Catalysed by 3-dehydroquinate synthase: TVD_01770.
(3) 3-Dehydroquinate => 3-Dehydroshikimate. 3-Dehydroquinate <=> 3-Dehydroshikimate + H2O (R03084, EC 4.2.1.10). Catalysed by 3-dehydroquinate dehydratase II: TVD_01230.
(4) 3-Dehydroshikimate => Shikimate. Shikimate + NADP+ <=> 3-Dehydroshikimate + NADPH + H+ (R02413, EC 1.1.1.25). Catalysed by shikimate dehydrogenase: aroE (TVD_01240).
(5) Shikimate => Shikimate 3-phosphate. ATP + Shikimate <=> ADP + Shikimate 3-phosphate (R02412, EC 2.7.1.71). Catalysed by shikimate kinase: aroK (TVD_01830).
(6) Shikimate 3-phosphate => 5-O-(1-Carboxyvinyl)-3-phosphoshikimate. Phosphoenolpyruvate + Shikimate 3-phosphate <=> Orthophosphate + 5-O-(1-Carboxyvinyl)-3-phosphoshikimate (R03460, EC 2.5.1.19). Catalysed by 3-phosphoshikimate 1-carboxyvinyltransferase: TVD_06510.
(7) 5-O-(1-Carboxyvinyl)-3-phosphoshikimate => Chorismate. 5-O-(1-Carboxyvinyl)-3-phosphoshikimate <=> Chorismate + Orthophosphate (R01714, EC 4.2.3.5). Catalysed by chorismate synthase: TVD_03515.

## Tryptophan biosynthesis, chorismate => tryptophan (module M00023, complete in this genome)
(1) Chorismate => Anthranilate. Chorismate + Ammonia <=> Anthranilate + Pyruvate + H2O (R00985, EC 4.1.3.27). Catalysed by anthranilate synthase component I: TVD_12510; anthranilate synthase component II: TVD_12500. Alternatively: Chorismate + L-Glutamine <=> Anthranilate + Pyruvate + L-Glutamate (R00986, EC 4.1.3.27). Catalysed by anthranilate synthase component I: TVD_12510; anthranilate synthase component II: TVD_12500.
(2) Anthranilate => N-(5-Phospho-D-ribosyl)anthranilate. N-(5-Phospho-D-ribosyl)anthranilate + Diphosphate <=> Anthranilate + 5-Phospho-alpha-D-ribose 1-diphosphate (R01073, EC 2.4.2.18). Catalysed by anthranilate phosphoribosyltransferase: trpD (TVD_12490).
(3) N-(5-Phospho-D-ribosyl)anthranilate <=> 1-(2-Carboxyphenylamino)-1-deoxy-D-ribulose 5-phosphate (R03509, EC 5.3.1.24). Catalysed by phosphoribosylanthranilate isomerase: TVD_05510.
(4) 1-(2-Carboxyphenylamino)-1-deoxy-D-ribulose 5-phosphate => Indoleglycerol phosphate. 1-(2-Carboxyphenylamino)-1-deoxy-D-ribulose 5-phosphate <=> Indoleglycerol phosphate + CO2 + H2O (R03508, EC 4.1.1.48). Catalysed by indole-3-glycerol phosphate synthase: trpC (TVD_12485).
(5) Indoleglycerol phosphate => L-Tryptophan. L-Serine + Indoleglycerol phosphate <=> L-Tryptophan + D-Glyceraldehyde 3-phosphate + H2O (R02722, EC 4.2.1.20). Catalysed by tryptophan synthase alpha chain: TVD_05520; tryptophan synthase beta chain: TVD_05515, TVD_08750.

## Glycolysis, core module involving three-carbon compounds (module M00002, complete in this genome)
(1) Glycerone phosphate <=> D-Glyceraldehyde 3-phosphate. D-Glyceraldehyde 3-phosphate <=> Glycerone phosphate (R01015, EC 5.3.1.1). Catalysed by triosephosphate isomerase (TIM): TVD_03570.
(2) D-Glyceraldehyde 3-phosphate <=> 3-Phospho-D-glyceroyl phosphate. D-Glyceraldehyde 3-phosphate + Orthophosphate + NAD+ <=> 3-Phospho-D-glyceroyl phosphate + NADH + H+ (R01061, EC 1.2.1.12). Catalysed by glyceraldehyde 3-phosphate dehydrogenase (phosphorylating): TVD_12580.
(3) 3-Phospho-D-glyceroyl phosphate <=> 3-Phospho-D-glycerate. ATP + 3-Phospho-D-glycerate <=> ADP + 3-Phospho-D-glyceroyl phosphate (R01512, EC 2.7.2.3). Catalysed by phosphoglycerate kinase: TVD_12575.
(4) 3-Phospho-D-glycerate <=> 2-Phospho-D-glycerate. 2-Phospho-D-glycerate <=> 3-Phospho-D-glycerate (R01518, EC 5.4.2.12). Catalysed by 2,3-bisphosphoglycerate-independent phosphoglycerate mutase: TVD_13725.
(5) 2-Phospho-D-glycerate <=> Phosphoenolpyruvate. 2-Phospho-D-glycerate <=> Phosphoenolpyruvate + H2O (R00658, EC 4.2.1.11). Catalysed by enolase 1/2/3: eno (TVD_07150).
(6) Phosphoenolpyruvate => Pyruvate. ATP + Pyruvate <=> ADP + Phosphoenolpyruvate (R00200, EC 2.7.1.40). Catalysed by pyruvate kinase: TVD_03915, TVD_12570.

## Ornithine biosynthesis, glutamate => ornithine (module M00028, complete in this genome)
(1) L-Glutamate => N-Acetyl-L-glutamate. Acetyl-CoA + L-Glutamate <=> CoA + N-Acetyl-L-glutamate (R00259, EC 2.3.1.1). Catalysed by glutamate N-acetyltransferase / amino-acid N-acetyltransferase: argJ (TVD_02235); amino-acid N-acetyltransferase: TVD_12380.
(2) N-Acetyl-L-glutamate => N-Acetyl-L-glutamate 5-phosphate. ATP + N-Acetyl-L-glutamate <=> ADP + N-Acetyl-L-glutamate 5-phosphate (R02649, EC 2.7.2.8). Catalysed by acetylglutamate kinase: TVD_01130.
(3) N-Acetyl-L-glutamate 5-phosphate => N-Acetyl-L-glutamate 5-semialdehyde. N-Acetyl-L-glutamate 5-semialdehyde + Orthophosphate + NADP+ <=> N-Acetyl-L-glutamate 5-phosphate + NADPH + H+ (R03443, EC 1.2.1.38). Catalysed by N-acetyl-gamma-glutamyl-phosphate reductase: TVD_11935.
(4) N-Acetyl-L-glutamate 5-semialdehyde => N-Acetylornithine. N-Acetylornithine + 2-Oxoglutarate <=> N-Acetyl-L-glutamate 5-semialdehyde + L-Glutamate (R02283, EC 2.6.1.11). Catalysed by acetylornithine/N-succinyldiaminopimelate aminotransferase: TVD_08405.
(5) N-Acetylornithine => L-Ornithine. N-Acetylornithine + L-Glutamate <=> L-Ornithine + N-Acetyl-L-glutamate (R02282, EC 2.3.1.35). Catalysed by glutamate N-acetyltransferase / amino-acid N-acetyltransferase: argJ.

## Citrate cycle, first carbon oxidation, oxaloacetate => 2-oxoglutarate (module M00010, complete in this genome)
(1) Oxaloacetate + Acetyl-CoA => Citrate. Citrate + CoA <=> Acetyl-CoA + H2O + Oxaloacetate (R00351, EC 2.3.3.1). Catalysed by citrate synthase: gltA (TVD_07495).
(2) Citrate => Isocitrate. Citrate <=> cis-Aconitate + H2O (R01325, EC 4.2.1.3). Catalysed by aconitate hydratase: acnA (TVD_06775). Then: Isocitrate <=> cis-Aconitate + H2O (R01900, EC 4.2.1.3). Catalysed by aconitate hydratase: acnA. Alternatively: Citrate <=> Isocitrate (R01324, EC 4.2.1.3). Catalysed by aconitate hydratase: acnA.
(3) Isocitrate => 2-Oxoglutarate. Isocitrate + NADP+ <=> Oxalosuccinate + NADPH + H+ (R01899, EC 1.1.1.42). Catalysed by isocitrate dehydrogenase: TVD_06755. Then: Oxalosuccinate <=> 2-Oxoglutarate + CO2 (R00268, EC 1.1.1.42). Catalysed by isocitrate dehydrogenase: TVD_06755. Alternatively: Isocitrate + NADP+ <=> 2-Oxoglutarate + CO2 + NADPH + H+ (R00267, EC 1.1.1.42). Catalysed by isocitrate dehydrogenase: TVD_06755.

## Proline biosynthesis, glutamate => proline (module M00015, complete in this genome)
(1) L-Glutamate => L-Glutamyl 5-phosphate. ATP + L-Glutamate <=> ADP + L-Glutamyl 5-phosphate (R00239, EC 2.7.2.11). Catalysed by glutamate 5-kinase: TVD_03170.
(2) L-Glutamyl 5-phosphate => L-Glutamate 5-semialdehyde. L-Glutamate 5-semialdehyde + Orthophosphate + NADP+ <=> L-Glutamyl 5-phosphate + NADPH + H+ (R03313, EC 1.2.1.41). Catalysed by glutamate-5-semialdehyde dehydrogenase: TVD_02555.
(3) L-Glutamate 5-semialdehyde => (S)-1-Pyrroline-5-carboxylate. L-Glutamate 5-semialdehyde <=> (S)-1-Pyrroline-5-carboxylate + H2O (R03314). Non-enzymatic.
(4) (S)-1-Pyrroline-5-carboxylate => L-Proline. L-Proline + NADP+ <=> (S)-1-Pyrroline-5-carboxylate + NADPH + H+ (R01251, EC 1.5.1.2). Catalysed by pyrroline-5-carboxylate reductase: TVD_12715.

## Arginine biosynthesis, ornithine => arginine (module M00844, complete in this genome)
(1) Carbamoyl phosphate + L-Ornithine => L-Citrulline. Carbamoyl phosphate + L-Ornithine <=> Orthophosphate + L-Citrulline (R01398, EC 2.1.3.3). Catalysed by ornithine carbamoyltransferase: TVD_08410.
(2) L-Citrulline + L-Aspartate => N-(L-Arginino)succinate. ATP + L-Citrulline + L-Aspartate <=> AMP + Diphosphate + N-(L-Arginino)succinate (R01954, EC 6.3.4.5). Catalysed by argininosuccinate synthase: TVD_12030.
(3) N-(L-Arginino)succinate => L-Arginine + Fumarate. N-(L-Arginino)succinate <=> Fumarate + L-Arginine (R01086, EC 4.3.2.1). Catalysed by argininosuccinate lyase: TVD_13420.

## Lysine biosynthesis, succinyl-DAP pathway, aspartate => lysine (module M00016, partly present)
(1) L-Aspartate => 4-Phospho-L-aspartate. ATP + L-Aspartate <=> ADP + 4-Phospho-L-aspartate (R00480, EC 2.7.2.4). Catalysed by aspartate kinase: TVD_09185.
(2) 4-Phospho-L-aspartate => L-Aspartate 4-semialdehyde. L-Aspartate 4-semialdehyde + Orthophosphate + NADP+ <=> 4-Phospho-L-aspartate + NADPH + H+ (R02291, EC 1.2.1.11). Catalysed by aspartate-semialdehyde dehydrogenase: TVD_05490.
(3) L-Aspartate 4-semialdehyde => (2S,4S)-4-Hydroxy-2,3,4,5-tetrahydrodipicolinate. L-Aspartate 4-semialdehyde + Pyruvate <=> (2S,4S)-4-Hydroxy-2,3,4,5-tetrahydrodipicolinate + H2O (R10147, EC 4.3.3.7). Catalysed by 4-hydroxy-tetrahydrodipicolinate synthase: TVD_11865.
(4) (2S,4S)-4-Hydroxy-2,3,4,5-tetrahydrodipicolinate => 2,3,4,5-Tetrahydrodipicolinate. 2,3,4,5-Tetrahydrodipicolinate + NAD+ + H2O <=> (2S,4S)-4-Hydroxy-2,3,4,5-tetrahydrodipicolinate + NADH + H+ (R04198, EC 1.17.1.8). Catalysed by 4-hydroxy-tetrahydrodipicolinate reductase: TVD_03525. Alternatively: 2,3,4,5-Tetrahydrodipicolinate + NADP+ + H2O <=> (2S,4S)-4-Hydroxy-2,3,4,5-tetrahydrodipicolinate + NADPH + H+ (R04199, EC 1.17.1.8). Catalysed by 4-hydroxy-tetrahydrodipicolinate reductase: TVD_03525.
(5) 2,3,4,5-Tetrahydrodipicolinate => N-Succinyl-2-L-amino-6-oxoheptanedioate. Succinyl-CoA + 2,3,4,5-Tetrahydrodipicolinate + H2O <=> CoA + N-Succinyl-2-L-amino-6-oxoheptanedioate (R04365, EC 2.3.1.117). Catalysed by 2,3,4,5-tetrahydropyridine-2,6-dicarboxylate N-succinyltransferase: dapD (TVD_07770).
(6) N-Succinyl-2-L-amino-6-oxoheptanedioate => N-Succinyl-LL-2,6-diaminoheptanedioate. N-Succinyl-LL-2,6-diaminoheptanedioate + 2-Oxoglutarate <=> N-Succinyl-2-L-amino-6-oxoheptanedioate + L-Glutamate (R04475, EC 2.6.1.17). Catalysed by acetylornithine/N-succinyldiaminopimelate aminotransferase: TVD_08405; N-succinyldiaminopimelate aminotransferase: TVD_07765.
(7) N-Succinyl-LL-2,6-diaminoheptanedioate => LL-2,6-Diaminoheptanedioate. Reaction R02734. No gene is listed for this step.
(8) LL-2,6-Diaminoheptanedioate <=> meso-2,6-Diaminoheptanedioate (R02735, EC 5.1.1.7). Catalysed by diaminopimelate epimerase: dapF (TVD_13655).
(9) meso-2,6-Diaminoheptanedioate => L-Lysine. meso-2,6-Diaminoheptanedioate <=> L-Lysine + CO2 (R00451, EC 4.1.1.20). Catalysed by diaminopimelate decarboxylase: TVD_00455, TVD_13665.

## Methionine biosynthesis, aspartate => homoserine => methionine (module M00017, partly present)
(1) L-Aspartate => 4-Phospho-L-aspartate. Reaction R00480 (TVD_09185), as in step 1 of module M00016.
(2) 4-Phospho-L-aspartate => L-Aspartate 4-semialdehyde. Reaction R02291 (TVD_05490), as in step 2 of module M00016.
(3) L-Aspartate 4-semialdehyde => L-Homoserine. L-Homoserine + NAD+ <=> L-Aspartate 4-semialdehyde + NADH + H+ (R01773, EC 1.1.1.3). Catalysed by homoserine dehydrogenase: TVD_05740. Alternatively: L-Homoserine + NADP+ <=> L-Aspartate 4-semialdehyde + NADPH + H+ (R01775, EC 1.1.1.3). Catalysed by homoserine dehydrogenase: TVD_05740.
(4) L-Homoserine => O-Succinyl-L-homoserine. Succinyl-CoA + L-Homoserine <=> CoA + O-Succinyl-L-homoserine (R01777, EC 2.3.1.46). Catalysed by homoserine O-succinyltransferase/O-acetyltransferase: TVD_00685.
(5) O-Succinyl-L-homoserine => L-Cystathionine. Reaction R03260. No gene is listed for this step.
(6) From the product of step 3: L-Homoserine => O-Phospho-L-homoserine. Reaction R01771. No gene is listed for this step.
(7) O-Phospho-L-homoserine => L-Cystathionine. Reaction R13363. No gene is listed for this step.
(8) L-Cystathionine => L-Homocysteine. Reaction R01286. No gene is listed for this step.
(9) L-Homocysteine => L-Methionine. 5-Methyltetrahydrofolate + L-Homocysteine <=> Tetrahydrofolate + L-Methionine (R00946, EC 2.1.1.13). Catalysed by 5-methyltetrahydrofolate--homocysteine methyltransferase: TVD_00890.

## Pentose phosphate pathway, non-oxidative phase, fructose-6P => ribose-5P (module M00007, partly present)
(1) D-Fructose 6-phosphate + D-Glyceraldehyde 3-phosphate <=> D-Erythrose 4-phosphate + D-Xylulose 5-phosphate (R01067, EC 2.2.1.1). Catalysed by transketolase: TVD_12585.
(2) D-Erythrose 4-phosphate + D-Fructose 6-phosphate <=> Sedoheptulose 7-phosphate + D-Glyceraldehyde 3-phosphate. Reaction R08575. No gene is listed for this step.
(3) Sedoheptulose 7-phosphate + D-Glyceraldehyde 3-phosphate <=> D-Ribose 5-phosphate + D-Xylulose 5-phosphate (R01641, EC 2.2.1.1). Catalysed by transketolase: TVD_12585.
(4) D-Xylulose 5-phosphate <=> D-Ribulose 5-phosphate. D-Ribulose 5-phosphate <=> D-Xylulose 5-phosphate (R01529, EC 5.1.3.1). Catalysed by ribulose-phosphate 3-epimerase: TVD_12520.
(5) D-Ribulose 5-phosphate <=> D-Ribose 5-phosphate. D-Ribose 5-phosphate <=> D-Ribulose 5-phosphate (R01056, EC 5.3.1.6). Catalysed by ribose 5-phosphate isomerase A: TVD_11115.

## Tyrosine biosynthesis, chorismate => HPP => tyrosine (module M00025, partly present)
(1) Chorismate <=> Prephenate (R01715, EC 5.4.99.5). Catalysed by chorismate mutase / prephenate dehydratase: TVD_06495.
(2) Prephenate => 3-(4-Hydroxyphenyl)pyruvate. Prephenate + NAD+ <=> 3-(4-Hydroxyphenyl)pyruvate + CO2 + NADH + H+ (R01728, EC 1.3.1.12). Catalysed by prephenate dehydrogenase: TVD_06505.
(3) 3-(4-Hydroxyphenyl)pyruvate => L-Tyrosine. L-Tyrosine + 2-Oxoglutarate <=> 3-(4-Hydroxyphenyl)pyruvate + L-Glutamate (R00734, EC 2.6.1.1, 2.6.1.9). Catalysed by aspartate aminotransferase: TVD_06645; histidinol-phosphate aminotransferase: TVD_01975, TVD_06500.

## Isoleucine biosynthesis, pyruvate => 2-oxobutanoate (module M00535, partly present)
(1) Pyruvate => (R)-2-Methylmalate. Reaction R07399. No gene is listed for this step.
(2) (R)-2-Methylmalate => 2-Methylmaleate. (R)-2-Methylmalate <=> 2-Methylmaleate + H2O (R03896, EC 4.2.1.35). Catalysed by 3-isopropylmalate/(R)-2-methylmalate dehydratase large subunit: TVD_05475; 3-isopropylmalate/(R)-2-methylmalate dehydratase small subunit: TVD_05480.
(3) 2-Methylmaleate => D-erythro-3-Methylmalate. 2-Methylmaleate + H2O <=> D-erythro-3-Methylmalate (R03898, EC 4.2.1.35). Catalysed by 3-isopropylmalate/(R)-2-methylmalate dehydratase large subunit: TVD_05475; 3-isopropylmalate/(R)-2-methylmalate dehydratase small subunit: TVD_05480.
(4) D-erythro-3-Methylmalate => 2-Oxobutanoate. 2-Oxobutanoate + CO2 + NADH + H+ <=> D-erythro-3-Methylmalate + NAD+ (R00994, EC 1.1.1.85). Catalysed by 3-isopropylmalate dehydrogenase: TVD_05485.

## Serine biosynthesis, glycerate-3P => serine (module M00020, partly present)
(1) 3-Phospho-D-glycerate <=> 3-Phosphonooxypyruvate. 3-Phospho-D-glycerate + NAD+ <=> 3-Phosphonooxypyruvate + NADH + H+ (R01513, EC 1.1.1.95). Catalysed by D-3-phosphoglycerate dehydrogenase / 2-oxoglutarate reductase: TVD_06490.
(2) 3-Phosphonooxypyruvate <=> O-Phospho-L-serine. O-Phospho-L-serine + 2-Oxoglutarate <=> 3-Phosphonooxypyruvate + L-Glutamate (R04173, EC 2.6.1.52). Catalysed by phosphoserine aminotransferase: TVD_06485.
(3) O-Phospho-L-serine => L-Serine. Reaction R00582. No gene is listed for this step.

## Formaldehyde assimilation, ribulose monophosphate pathway (module M00345, partly present)
(1) D-Ribulose 5-phosphate + Formaldehyde <=> D-arabino-Hex-3-ulose 6-phosphate. Reaction R05338. No gene is listed for this step.
(2) D-arabino-Hex-3-ulose 6-phosphate <=> D-Fructose 6-phosphate. Reaction R05339. No gene is listed for this step.
(3) D-Fructose 6-phosphate <=> D-Fructose 1,6-bisphosphate. ATP + D-Fructose 6-phosphate <=> ADP + D-Fructose 1,6-bisphosphate (R00756, EC 2.7.1.11). Catalysed by ATP-dependent phosphofructokinase / diphosphate-dependent phosphofructokinase: TVD_13210.
(4) D-Fructose 1,6-bisphosphate <=> D-Glyceraldehyde 3-phosphate. D-Fructose 1,6-bisphosphate <=> Glycerone phosphate + D-Glyceraldehyde 3-phosphate (R01068, EC 4.1.2.13). Catalysed by fructose-bisphosphate aldolase, class I: TVD_06205; fructose-bisphosphate aldolase, class II: TVD_12565.

## Further reactions
  L-Threonine => 2-Oxobutanoate. L-Threonine <=> 2-Oxobutanoate + Ammonia (R00996, EC 4.3.1.19). Catalysed by threonine dehydratase: TVD_11110.
  L-Methionine => S-Adenosyl-L-methionine. Orthophosphate + Diphosphate + S-Adenosyl-L-methionine <=> ATP + L-Methionine + H2O (R00177, EC 2.5.1.6). Catalysed by S-adenosylmethionine synthetase: TVD_12590.
  O-Phospho-L-homoserine => L-Threonine. O-Phospho-L-homoserine + H2O <=> L-Threonine + Orthophosphate (R01466, EC 4.2.3.1). Catalysed by threonine synthase: TVD_05745.
  Prephenate => Phenylpyruvate. Prephenate <=> Phenylpyruvate + H2O + CO2 (R01373, EC 4.2.1.51). Catalysed by chorismate mutase / prephenate dehydratase: TVD_06495.
  Phenylpyruvate => L-Phenylalanine. L-Phenylalanine + 2-Oxoglutarate <=> Phenylpyruvate + L-Glutamate (R00694, EC 2.6.1.1, 2.6.1.9). Catalysed by aspartate aminotransferase: TVD_06645; histidinol-phosphate aminotransferase: TVD_01975, TVD_06500.
  L-Arogenate => L-Phenylalanine. L-Arogenate <=> L-Phenylalanine + H2O + CO2 (R00691, EC 4.2.1.51). Catalysed by chorismate mutase / prephenate dehydratase: TVD_06495.
  L-Serine => O-Acetyl-L-serine. L-Serine + Acetyl-CoA <=> O-Acetyl-L-serine + CoA (R00586, EC 2.3.1.30). Catalysed by serine O-acetyltransferase: TVD_04865.
  D-Ribose 5-phosphate => 5-Phospho-alpha-D-ribose 1-diphosphate. ATP + D-Ribose 5-phosphate <=> AMP + 5-Phospho-alpha-D-ribose 1-diphosphate (R01049, EC 2.7.6.1). Catalysed by ribose-phosphate pyrophosphokinase: TVD_12080.
  Pyruvate => Oxaloacetate. ATP + Pyruvate + HCO3- <=> ADP + Orthophosphate + Oxaloacetate (R00344, EC 6.4.1.1). Catalysed by pyruvate carboxylase subunit A: TVD_08555; pyruvate carboxylase subunit B: TVD_08560.
  3-Methyl-2-oxobutanoic acid => alpha-Isopropylmalate. alpha-Isopropylmalate + CoA <=> Acetyl-CoA + 3-Methyl-2-oxobutanoic acid + H2O (R01213, EC 2.3.3.13). Catalysed by 2-isopropylmalate synthase: TVD_08590.
  alpha-Isopropylmalate => (2R,3S)-3-Isopropylmalate. (2R,3S)-3-Isopropylmalate <=> alpha-Isopropylmalate (R10170, EC 4.2.1.33). Catalysed by 3-isopropylmalate/(R)-2-methylmalate dehydratase large subunit: TVD_05475; 3-isopropylmalate/(R)-2-methylmalate dehydratase small subunit: TVD_05480.
  (2R,3S)-3-Isopropylmalate => 4-Methyl-2-oxopentanoate. (2R,3S)-3-Isopropylmalate + NAD+ <=> 4-Methyl-2-oxopentanoate + CO2 + NADH + H+ (R10052, EC 1.1.1.85). Catalysed by 3-isopropylmalate dehydrogenase: TVD_05485.
  L-Aspartate <=> Oxaloacetate. L-Aspartate + 2-Oxoglutarate <=> Oxaloacetate + L-Glutamate (R00355, EC 2.6.1.1). Catalysed by aspartate aminotransferase: TVD_06645.
  L-Aspartate => L-Asparagine. ATP + L-Aspartate + L-Glutamine + H2O <=> AMP + Diphosphate + L-Asparagine + L-Glutamate (R00578, EC 6.3.5.4). Catalysed by asparagine synthase (glutamine-hydrolysing): TVD_00355, TVD_00385, TVD_08680, TVD_13785.
  L-Glutamate => L-Glutamine. ATP + L-Glutamate + Ammonia <=> ADP + Orthophosphate + L-Glutamine (R00253, EC 6.3.1.2). Catalysed by glutamine synthetase: glnA (TVD_13790).
  L-Glutamine => L-Glutamate. 2 L-Glutamate + NADP+ <=> L-Glutamine + 2-Oxoglutarate + NADPH + H+ (R00114, EC 1.4.1.13). Catalysed by glutamate synthase (NADPH) large chain: gltB (TVD_01755); glutamate synthase (NADPH) small chain: TVD_01785.
  Glycine <=> L-Serine. 5,10-Methylenetetrahydrofolate + Glycine + H2O <=> Tetrahydrofolate + L-Serine (R00945, EC 2.1.2.1). Catalysed by glycine hydroxymethyltransferase: glyA (TVD_04235).
  L-Serine => Pyruvate. L-Serine <=> Pyruvate + Ammonia (R00220, EC 4.3.1.19). Catalysed by threonine dehydratase: TVD_11110.
  (S)-1-Pyrroline-5-carboxylate => L-Proline. L-Proline + NAD+ <=> (S)-1-Pyrroline-5-carboxylate + NADH + H+ (R01248, EC 1.5.1.2). Catalysed by pyrroline-5-carboxylate reductase: TVD_12715.
  O-Acetyl-L-serine => S-Sulfo-L-cysteine. O-Acetyl-L-serine + Thiosulfate <=> S-Sulfo-L-cysteine + Acetate (R03132, EC 2.5.1.144). Catalysed by S-sulfo-L-cysteine synthase (O-acetyl-L-serine-dependent): TVD_04340.
  L-Histidinol => L-Histidine. L-Histidinol + 2 NAD+ + H2O <=> L-Histidine + 2 NADH + 2 H+ (R01158, EC 1.1.1.23). Catalysed by histidinol dehydrogenase: TVD_01970.
  L-Leucine <=> 4-Methyl-2-oxopentanoate. L-Leucine + 2-Oxoglutarate <=> 4-Methyl-2-oxopentanoate + L-Glutamate (R01090, EC 2.6.1.42). Catalysed by branched-chain amino acid aminotransferase: TVD_12240.

## Modules complete in this genome
  Valine/isoleucine biosynthesis, pyruvate => valine / 2-oxobutanoate => isoleucine (M00019)
  Shikimate pathway, phosphoenolpyruvate + erythrose-4P => chorismate (M00022)
  Tryptophan biosynthesis, chorismate => tryptophan (M00023)
  Histidine biosynthesis, PRPP => histidine (M00026)
  Ornithine biosynthesis, glutamate => ornithine (M00028)
  Citrate cycle, first carbon oxidation, oxaloacetate => 2-oxoglutarate (M00010)
  Glycolysis, core module involving three-carbon compounds (M00002)
  PRPP biosynthesis, ribose-5P => PRPP (M00005)
  Proline biosynthesis, glutamate => proline (M00015)
  Isoleucine biosynthesis, threonine => 2-oxobutanoate => isoleucine (M00570)
  Leucine biosynthesis, 2-oxoisovalerate => 2-oxoisocaproate (M00432)
  Arginine biosynthesis, ornithine => arginine (M00844)
